One subsystem of 262 (emmaatlls/git_repository_emma), a genome-scale metabolic model of an organism or community that the file does not name: 5 reactions and 4 genes.
The model file names no subsystems; reactions are grouped by the subsystem or pathway that their identifiers have in BiGG, VMH, KEGG or MetaCyc, so a group may be only a fragment of its pathway.

1. Cadmium  Cd2  transport out via proton antiport  cytosolexternal
   Cadmium [cytosol] + H+ [periplasm] -> Cadmium [extracellular space] + H+ [cytosol]
   Genes: HEJEAJ_01636 and HEJEAJ_03428

2. Cadmium  Cd2  transport out via proton antiport  periplasmexternal
   Cadmium [periplasm] + H+ [periplasm] -> Cadmium [extracellular space] + H+ [cytosol]
   Genes: HEJEAJ_01636 and HEJEAJ_03428

3. Copper  Cu2  transport out via proton antiport  periplasm
   Copper [cytosol] + H+ [periplasm] + Potassium [periplasm] -> Copper [periplasm] + H+ [cytosol] + Potassium [cytosol]
   Genes: HEJEAJ_00780

4. Zinc  Zn2  transport out via proton antiport  cytosolexternal
   H+ [periplasm] + Zinc [cytosol] -> H+ [cytosol] + Zinc [extracellular space]
   Genes: (HEJEAJ_01636 and HEJEAJ_01637) or (HEJEAJ_01636 and HEJEAJ_03428)

5. Zinc  Zn2  transport out via proton antiport  periplasmexternal
   H+ [periplasm] + Zinc [periplasm] -> H+ [cytosol] + Zinc [extracellular space]
   Genes: (HEJEAJ_01636 and HEJEAJ_01637) or (HEJEAJ_01636 and HEJEAJ_03428)

Genes: HEJEAJ_01636, HEJEAJ_03428, HEJEAJ_00780, HEJEAJ_01637

Subsystem: Heavy Metal Tolerance